# Glyoxylate and dicarboxylate metabolism - Nostoc sp. UHCC 0302
KEGG pathway nosz00630
Organism: Nostoc sp. UHCC 0302 (Prokaryotes > Bacteria > Cyanobacteriota > Nostoc)
The steps and any description are KEGG's general ones. This genome's genes are matched to them by orthology.
Only part of this genome's gene assignments is listed here.
Class: Metabolism > Carbohydrate metabolism

Reactions
Glycolate + Oxygen <=> Glyoxylate + Hydrogen peroxide (R00475, EC 1.1.3.15). Catalysed by glycolate dehydrogenase FAD-linked subunit: glcD (WKK05_24810).
Glycine => L-Serine. 5,10-Methylenetetrahydrofolate + Glycine + H2O <=> Tetrahydrofolate + L-Serine (R00945, EC 2.1.2.1). Catalysed by glycine hydroxymethyltransferase: glyA (WKK05_18450).
Glycine => Ammonia. Glycine + Tetrahydrofolate + NAD+ <=> 5,10-Methylenetetrahydrofolate + Ammonia + CO2 + NADH + H+ (R01221, EC 1.4.1.27). Catalysed by glycine cleavage system P protein (glycine dehydrogenase): gcvP (WKK05_23960); dihydrolipoyl dehydrogenase: lpdA (WKK05_14905); glycine cleavage system T protein (aminomethyltransferase): gcvT (WKK05_23950); glycine cleavage system H protein: gcvH (WKK05_23955).
Citrate <=> cis-Aconitate. Citrate <=> cis-Aconitate + H2O (R01325, EC 4.2.1.3). Catalysed by aconitate hydratase 2 / 2-methylisocitrate dehydratase: acnB (WKK05_17020).
cis-Aconitate <=> Isocitrate. Isocitrate <=> cis-Aconitate + H2O (R01900, EC 4.2.1.3). Catalysed by aconitate hydratase 2 / 2-methylisocitrate dehydratase: acnB.
(S)-Malate <=> Oxaloacetate. (S)-Malate + NAD+ <=> Oxaloacetate + NADH + H+ (R00342, EC 1.1.1.37). Catalysed by malate dehydrogenase: mdh (WKK05_23865).
Glycolate => Glyoxylate. Glycolate + Acceptor <=> Glyoxylate + Reduced acceptor (R00476, EC 1.1.99.14). Catalysed by glycolate dehydrogenase FAD-linked subunit: glcD.
L-Glutamate => L-Glutamine. ATP + L-Glutamate + Ammonia <=> ADP + Orthophosphate + L-Glutamine (R00253, EC 6.3.1.2). Catalysed by glutamine synthetase: glnA (WKK05_29715).
L-Glutamine + 2-Oxoglutarate => L-Glutamate. 2 L-Glutamate + 2 Oxidized ferredoxin <=> L-Glutamine + 2-Oxoglutarate + 2 Reduced ferredoxin + 2 H+ (R00021, EC 1.4.7.1). Catalysed by glutamate synthase (ferredoxin): gltB (WKK05_20055).
Acetate => Acetyl-CoA. ATP + Acetate + CoA <=> AMP + Diphosphate + Acetyl-CoA (R00235, EC 6.2.1.1). Catalysed by acetyl-CoA synthetase: acs (WKK05_34355).
N-Formylderivatives => Formate. 10-Formyltetrahydrofolate + H2O <=> Formate + Tetrahydrofolate (R00944, EC 3.5.1.10). Catalysed by formyltetrahydrofolate deformylase: purU (WKK05_30880).

Modules complete in this genome
Glycine cleavage system (M00621)
